# Cardiolipin Biosynthesis CL(12:0/a-13:0/i-17:0/i-19:0) (SMP0266415, PW268209)

Organism: Mus musculus
Category: Metabolite Pathway / Metabolic
Propagated by homology from PW193719

## Summary
Cardiolipin (CL) is an important component of the inner mitochondrial membrane where it constitutes about 20% of the total lipid composition. It is essential for the optimal function of numerous enzymes that are involved in mitochondrial energy metabolism (Wikipedia). Cardiolipin biosynthesis occurs mainly in the mitochondria, but there also exists an alternative synthesis route for CDP-diacylglycerol that takes place in the endoplasmic reticulum. This second route may supplement this pathway. All membrane-localized enzymes are coloured dark green in the image. First, dihydroxyacetone phosphate (or glycerone phosphate) from glycolysis is used by the cytosolic enzyme glycerol-3-phosphate dehydrogenase [NAD(+)] to synthesize sn-glycerol 3-phosphate. Second, the mitochondrial outer membrane enzyme glycerol-3-phosphate acyltransferase esterifies an acyl-group to the sn-1 position of sn-glycerol 3-phosphate to form 1-acyl-sn-glycerol 3-phosphate (lysophosphatidic acid or LPA). Third, the enzyme 1-acyl-sn-glycerol-3-phosphate acyltransferase converts LPA into phosphatidic acid (PA or 1,2-diacyl-sn-glycerol 3-phosphate) by esterifying an acyl-group to the sn-2 position of the glycerol backbone. PA is then transferred to the inner mitochondrial membrane to continue cardiolipin synthesis. Fourth, magnesium-dependent phosphatidate cytidylyltransferase catalyzes the conversion of PA into CDP-diacylglycerol. Fifth, CDP-diacylglycerol--glycerol-3-phosphate 3-phosphatidyltransferase synthesizes phosphatidylglycerophosphate (PGP). Sixth, phosphatidylglycerophosphatase and protein-tyrosine phosphatase dephosphorylates PGP to form phosphatidylglycerol (PG). Last, cardiolipin synthase catalyzes the synthesis of cardiolipin by transferring a phosphatidyl group from a second CDP-diacylglycerol to PG. It requires a divalent metal cation cofactor.

## Reactions among these elements
1. Dihydroxyacetone phosphate + NADH => Glycerol 3-phosphate + NAD; catalysed by Glycerol-3-phosphate dehydrogenase [NAD(+)], cytoplasmic (Gpd1)
2. Lauroyl-CoA + Glycerol 3-phosphate => Coenzyme A + LysoPA(12:0/0:0); catalysed by Glycerol-3-phosphate acyltransferase (Gpam), glycerol-3-phosphate acyltransferase

## Proteins
Glycerol-3-phosphate dehydrogenase [NAD(+)], cytoplasmic (Gpd1, P13707); Glycerol-3-phosphate dehydrogenase [NAD(+)], cytoplasmic (Gpd1, Q5DTS5); 1-Acyl-sn-glycerol-3-phosphate acyltransferase epsilon (Agpat5, Q9D1E8); 1-acyl-sn-glycerol-3-phosphate acyltransferase epsilon (Agpat5, Q8CGN6); Phosphatidate cytidylyltransferase 2 (Cds2, Q99L43); Phosphatidate cytidylyltransferase 2 (Cds2, Q6NSU1); CDP-diacylglycerol--glycerol-3-phosphate 3-phosphatidyltransferase, mitochondrial (Pgs1, Q8BHF7); CDP-diacylglycerol--glycerol-3-phosphate 3-phosphatidyltransferase, mitochondrial (Pgs1, Q8R4R7); Phosphatidylglycerophosphatase and protein-tyrosine phosphatase 1 (Ptpmt1, Q66GT5); Phosphatidylglycerophosphatase and protein-tyrosine phosphatase 1 (Ptpmt1, Q9D622); Glycerol-3-phosphate acyltransferase; Cardiolipin synthase

## Genes in the diagram
Gpam, Crls1

## Metabolites
Anteisotridecanoyl-CoA; CDP-DG(i-17:0/i-19:0); Coenzyme A; Cytidine monophosphate; Cytidine triphosphate; Dihydroxyacetone phosphate; Glycerol 3-phosphate; Hydrogen Ion; Lauroyl-CoA; LysoPA(12:0/0:0); NAD; NADH; PG(16:0/16:0); Phosphate; Pyrophosphate; Water

## References
PMID 3027100, PMID 3755721, PMID 3015943, PMID 1721057, PMID 16682971, PMID 16141072